Histidine metabolism in an organism or community that the file does not name
Subsystem of gimme_rna_output (diCenzo-GC/Tn-Core), a genome-scale metabolic model of an organism or community that the file does not name. It holds 15 reactions and 23 genes.
The model file names no subsystems; reactions are grouped by the subsystem or pathway that their identifiers have in BiGG, VMH, KEGG or MetaCyc, so a group may be only a fragment of its pathway.

1. 4-imidazolone-5-propanoate amidohydrolase, EC 3.5.2.7
   H2O + 4-Imidazolone-5-propanoate => N-Formimino-L-glutamate  (cytosol)
   Genes: smb21166
   Note: PROTEIN_ASSOCIATION:hutI;KEGG_RID:R02288;PROTEIN_CLASS:3.5.2.7 Closed in the default model.

2. N-Formimino-L-glutamate iminohydrolase, EC 3.5.3.13
   H2O + N-Formimino-L-glutamate => N-Formyl-L-glutamate + NH3  (cytosol)
   Genes: smc00673
   Note: PROTEIN_ASSOCIATION:smc00673;KEGG_RID:R02286;PROTEIN_CLASS:3.5.3.13 Closed in the default model.

3. N-Formyl-L-glutamate amidohydrolase, EC 3.5.1.68
   H2O + N-Formyl-L-glutamate => Formate + L-Glutamate  (cytosol)
   Genes: smb21164
   Note: PROTEIN_ASSOCIATION:hutG;KEGG_RID:R00525;PROTEIN_CLASS:3.5.1.68 Closed in the default model.

4. 5-Amino-2-oxopentanoate:2-oxoglutarate aminotransferase, EC 2.6.1.9
   2-Oxoglutarate + L-histidinol-phosphate <=> L-Glutamate + imidazole acetol-phosphate  (cytosol)
   Genes: smc03885 and (smc02393 or smc00710 or sma0387)
   Note: PROTEIN_ASSOCIATION:(hisC2 and (smc02393 or hisC1 or hisC3));KEGG_RID:R03243;PROTEIN_CLASS:2.6.1.9

5. 4,5-Dihydro-4-oxo-5-imidazolepropanoate hydro-lyase, EC 4.2.1.49
   4-Imidazolone-5-propanoate => H2O + Urocanate  (cytosol)
   Genes: smb21163
   Note: PROTEIN_ASSOCIATION:hutU;KEGG_RID:R02914;PROTEIN_CLASS:4.2.1.49 Closed in the default model.

6. 1-(5-Phospho-D-ribosyl)-ATP:pyrophosphate phosphoribosyl-transferase, EC 2.4.2.17
   ATP + PRPP => PPi + Phosphoribosyl-ATP  (cytosol)
   Genes: smc00917 and smc00918
   Note: PROTEIN_ASSOCIATION:(hisG and hisZ);KEGG_RID:R01071;PROTEIN_CLASS:2.4.2.17

7. Phosphoribosyl-ATP pyrophosphohydrolase, EC 3.6.1.31
   H2O + Phosphoribosyl-ATP => PPi + Phosphoribosyl-AMP  (cytosol)
   Genes: smc02568 and smc01004
   Note: PROTEIN_ASSOCIATION:(hisE and hisI);KEGG_RID:R04035;PROTEIN_CLASS:3.6.1.31

8. 1-(5-phospho-D-ribosyl)-AMP 1,6-hydrolase, EC 3.5.4.19
   H2O + Phosphoribosyl-AMP <=> phosphoribosylformiminoaicar-phosphate  (cytosol)
   Genes: smc02568 and smc01004
   Note: PROTEIN_ASSOCIATION:(hisE and hisI);KEGG_RID:R04037;PROTEIN_CLASS:3.5.4.19

9. N-(5'-Phospho-D-ribosylformimino)-5-amino-1-, EC 5.3.1.16
   phosphoribosylformiminoaicar-phosphate <=> phosphoribulosylformimino-AICAR-phosphate  (cytosol)
   Genes: smc02570
   Note: PROTEIN_ASSOCIATION:hisA;KEGG_RID:R04640;PROTEIN_CLASS:5.3.1.16

10. Imidazole-glycerol-3-phosphate synthase, EC 2.4.2.-, 4.1.3.-, 4.3.2.10
   L-Glutamine + phosphoribulosylformimino-AICAR-phosphate => H+ + L-Glutamate + AICAR + D-erythro-imidazol-glycerol-phosphate  (cytosol)
   Genes: smc02569 and smc02572
   Note: PROTEIN_ASSOCIATION:(hisF and hisH);KEGG_RID:R04558

11. D-erythro-1-(Imidazol-4-yl)glycerol 3-phosphate hydro-lyase, EC 4.2.1.19
   D-erythro-imidazol-glycerol-phosphate => H2O + imidazole acetol-phosphate  (cytosol)
   Genes: smc02574
   Note: PROTEIN_ASSOCIATION:hisB;KEGG_RID:R03457;PROTEIN_CLASS:4.2.1.19

12. L-Histidinol-phosphate phosphohydrolase, EC 3.1.3.15
   H2O + L-histidinol-phosphate => H+ + Phosphate + L-Histidinol  (cytosol)
   Genes: sma0483 or smc04042
   Note: PROTEIN_ASSOCIATION:(Sma0483 or Smc04042);KEGG_RID:R03013;PROTEIN_CLASS:3.1.3.15

13. L-Histidinol:NAD+ oxidoreductase, EC 1.1.1.23
   NAD + L-Histidinol <=> H+ + NADH + L-Histidinal  (cytosol)
   Genes: sma0398 or smc02307
   Note: PROTEIN_ASSOCIATION:(hisD2 or hisD);KEGG_RID:R03012;PROTEIN_CLASS:1.1.1.23

14. L-Histidinal:NAD+ oxidoreductase, EC 1.1.1.23
   H2O + NAD + L-Histidinal => 2 H+ + NADH + L-Histidine  (cytosol)
   Genes: sma0398 or smc02307
   Note: PROTEIN_ASSOCIATION:(hisD2 or hisD);KEGG_RID:R01163;PROTEIN_CLASS:1.1.1.23

15. L-Histidine ammonia-lyase, EC 4.3.1.3
   L-Histidine => NH3 + Urocanate  (cytosol)
   Genes: smb21165 or smc00669 or sma0306
   Note: PROTEIN_ASSOCIATION:(hutH or hutH2 or sma0306);KEGG_RID:R01168;PROTEIN_CLASS:4.3.1.3 Closed in the default model.

Genes: smb21164, smc02568, smc01004, smc02570, smb21166, smc03885, smc02393, smc00710, sma0387, sma0398, smc02307, smc00673, smc02574, smb21163, smb21165, smc00669, sma0306, smc00917, smc00918, smc02569, smc02572, sma0483, smc04042